Taurine and hypotaurine metabolism in Klebsiella pneumoniae subsp pneumoniae WGLW2
Subsystem of AGORA2 Klebsiella pneumoniae subsp pneumoniae WGLW2, a genome-scale metabolic model of Klebsiella pneumoniae subsp pneumoniae WGLW2, version 2.01. It holds 3 reactions and 9 genes.
Reactions are grouped by the subsystem they have in other AGORA2 strains.

- L-cysteate(1-) + H+ => CO2 + Taurine in the cytoplasm. 3-Sulfoalanine Carboxy-Lyase (EC 4.1.1.15, 4.1.1.29), encoded by WP_004149805.1.
- L-arginine + Taurine <=> Ornithine + Taurocyamine in the cytoplasm. L-arginine:taurine amidinotransferase, encoded by WP_004147958.1 or HMPREF1306_RS02705 or WP_002887897.1 or WP_004174884.1 or HMPREF1306_RS17840 or HMPREF1306_RS09575 or HMPREF1306_RS23690.
- H2O + Hypotaurine + NAD+ <=> H+ + NADH + Taurine in the cytoplasm. Hypotaurine:NAD+ Oxidoreductase, encoded by WP_002921271.1.

Genes: WP_004149805.1, WP_004147958.1, HMPREF1306_RS02705, WP_002887897.1, WP_004174884.1, HMPREF1306_RS17840, HMPREF1306_RS09575, HMPREF1306_RS23690, WP_002921271.1